blankName (saracardoso/Metabolic_Models): Pentose and glucuronate interconversions
Organism: Homo sapiens
15 reactions and 13 genes.

1. MAR04592, EC 1.1.1.21
   D-xylose + H+ + NADPH ⇌ NADP+ + xylitol  (cytosol)
   Genes: AKR1B1 or AKR1B10

2. MAR04591, EC 1.1.1.15
   NAD+ + xylitol → H+ + L-xylulose + NADH  (cytosol)
   Genes: PECR or MECR
   Evidence: PMID 13373783 Closed in the default model.

3. MAR04590, EC 1.1.1.10
   H+ + L-xylulose + NADPH → NADP+ + xylitol  (cytosol)
   Genes: DCXR
   Evidence: PMID 28341, 4397414, 6821187

4. MAR04593, EC 1.1.1.9
   NAD+ + xylitol → D-xylulose + H+ + NADH  (cytosol)
   Genes: SORD

5. MAR08342
   H+ + L-xylulose + NADH ⇌ L-arabitol + NAD+  (cytosol)

6. MAR08353
   3-dehydro-L-gulonate + H+ ⇌ CO2 + L-xylulose  (cytosol)

7. MAR04595, EC 2.7.1.17
   ADP + D-xylulose-5-phosphate + H+ → ATP + D-xylulose  (cytosol)
   Genes: XYLB Closed in the default model.

8. MAR08341, EC 1.1.1.21, 1.1.1.2
   H+ + L-arabinose + NADPH → L-arabitol + NADP+  (cytosol)
   Genes: AKR7A2 or AKR1B1 or AKR1A1

9. MAR08344
   glucuronate + H+ + NADPH ⇌ L-gulonate + NADP+  (endoplasmic reticulum)
   Genes: AKR1A1

10. MAR08352
   3-dehydro-L-gulonate + H+ + NADH ⇌ L-gulonate + NAD+  (cytosol)
   Genes: CRYL1

11. MAR06537, EC 1.1.1.2
   glucuronate + H+ + NADPH ⇌ L-gulonate + NADP+  (cytosol)
   Genes: AKR1A1
   Evidence: PMID 1748675

12. MAR08726
   ATP + D-ribulose → ADP + H+ + ribulose-5-phosphate  (cytosol)
   Genes: RBKS Closed in the default model.

13. MAR08727, EC 2.4.1.117
   H2O + UDP-glucuronate → D-glucuronate 1-phosphate + 2 H+ + UMP  (cytosol)
   Genes: ALG5

14. MAR08728
   D-glucuronate 1-phosphate + H2O → glucuronate + Pi  (cytosol)

15. MAR08729, EC 4.1.1.35
   H2O + UDP-glucuronate → glucuronate + H+ + UDP  (cytosol)
   Genes: UXS1 Closed in the default model.